A KEGG organism pathway
Organism: Actinomadura parvosata subsp. kistnae (Prokaryotes > Bacteria > Actinomycetota > Nonomuraea)
Derived from the reference map by orthology, which does not show that the pathway is active here.
Only part of this genome's gene assignments is listed here. (part 4 of 10)

## Reaction sequence 53
Step 8: Precorrin 6Y <=> Precorrin 8X. 2 S-Adenosyl-L-methionine + Precorrin 6Y <=> 2 S-Adenosyl-L-homocysteine + Precorrin 8X + CO2 (R05149, EC 2.1.1.132). Catalysed by precorrin-6B C5,15-methyltransferase / cobalt-precorrin-6B C5,C15-methyltransferase: BKM31_56735.
Step 9: Precorrin 8X <=> Hydrogenobyrinate (R05177, EC 5.4.99.61). Catalysed by precorrin-8X/cobalt-precorrin-8 methylmutase: cobH (BKM31_07270).
Step 10: Hydrogenobyrinate <=> Hydrogenobyrinate a,c diamide. Hydrogenobyrinate + 2 L-Glutamine + 2 ATP + 2 H2O <=> Hydrogenobyrinate a,c diamide + 2 Orthophosphate + 2 L-Glutamate + 2 ADP (R05224, EC 6.3.5.9). Catalysed by cobyrinic acid a,c-diamide synthase: BKM31_07285.
Step 11: Hydrogenobyrinate a,c diamide <=> Cob(II)yrinate a,c diamide. Hydrogenobyrinate a,c diamide + Cobalt ion + ATP + H2O <=> Cob(II)yrinate a,c diamide + Orthophosphate + ADP + H+ (R05227, EC 6.6.1.2). Catalysed by cobaltochelatase CobN: BKM31_07280.

## Reaction sequence 54 (genes listed for only part of it)
Step 1: GTP <=> Formamidopyrimidine nucleoside triphosphate. GTP + H2O <=> Formamidopyrimidine nucleoside triphosphate (R00428, EC 3.5.4.16). Catalysed by GTP cyclohydrolase IA: BKM31_13610, BKM31_21320, BKM31_22570, BKM31_47015.
Step 2: Formamidopyrimidine nucleoside triphosphate <=> 2,5-Diaminopyrimidine nucleoside triphosphate. Formamidopyrimidine nucleoside triphosphate + H2O <=> 2,5-Diaminopyrimidine nucleoside triphosphate + Formate (R05046, EC 3.5.4.16). Catalysed by GTP cyclohydrolase IA: BKM31_13610, BKM31_21320, BKM31_22570, BKM31_47015.
Step 3: 2,5-Diaminopyrimidine nucleoside triphosphate <=> 2,5-Diamino-6-(5'-triphosphoryl-3',4'-trihydroxy-2'-oxopentyl)-amino-4-oxopyrimidine (R05048, EC 3.5.4.16). Catalysed by GTP cyclohydrolase IA: BKM31_13610, BKM31_21320, BKM31_22570, BKM31_47015.
Step 4: 2,5-Diamino-6-(5'-triphosphoryl-3',4'-trihydroxy-2'-oxopentyl)-amino-4-oxopyrimidine <=> 7,8-Dihydroneopterin 3'-triphosphate. 7,8-Dihydroneopterin 3'-triphosphate + H2O <=> 2,5-Diamino-6-(5'-triphosphoryl-3',4'-trihydroxy-2'-oxopentyl)-amino-4-oxopyrimidine (R04639, EC 3.5.4.16). Catalysed by GTP cyclohydrolase IA: BKM31_13610, BKM31_21320, BKM31_22570, BKM31_47015.
Step 5: 7,8-Dihydroneopterin 3'-triphosphate <=> Dihydroneopterin phosphate. Reaction R04638.
Step 6: Dihydroneopterin phosphate <=> 7,8-Dihydroneopterin. Reaction R04621.
Alternative to steps 5-6: 7,8-Dihydroneopterin 3'-triphosphate <=> 7,8-Dihydroneopterin. 7,8-Dihydroneopterin 3'-triphosphate + 3 H2O <=> 7,8-Dihydroneopterin + 3 Orthophosphate (R04620, EC 3.1.3.1). Catalysed by alkaline phosphatase D: BKM31_03945, BKM31_04675, BKM31_07650, BKM31_26620, BKM31_34365.
Step 7: 7,8-Dihydroneopterin <=> 6-(Hydroxymethyl)-7,8-dihydropterin. 7,8-Dihydroneopterin <=> Glycolaldehyde + 6-(Hydroxymethyl)-7,8-dihydropterin (R03504, EC 4.1.2.25). Catalysed by 7,8-dihydroneopterin aldolase/epimerase/oxygenase: BKM31_47030.
Step 8: 6-(Hydroxymethyl)-7,8-dihydropterin <=> 6-Hydroxymethyl-7,8-dihydropterin diphosphate. ATP + 6-(Hydroxymethyl)-7,8-dihydropterin <=> AMP + 6-Hydroxymethyl-7,8-dihydropterin diphosphate (R03503, EC 2.7.6.3). Catalysed by 2-amino-4-hydroxy-6-hydroxymethyldihydropteridine diphosphokinase: BKM31_47035.
Step 9: From the product of step 7: 6-(Hydroxymethyl)-7,8-dihydropterin <=> Dihydropteroate. 6-(Hydroxymethyl)-7,8-dihydropterin + 4-Aminobenzoate <=> Dihydropteroate + H2O (R03066, EC 2.5.1.15). Catalysed by dihydropteroate synthase: BKM31_47020, BKM31_47485.
Step 10: From the product of step 8: 6-Hydroxymethyl-7,8-dihydropterin diphosphate <=> Dihydropteroate. 6-Hydroxymethyl-7,8-dihydropterin diphosphate + 4-Aminobenzoate <=> Diphosphate + Dihydropteroate (R03067, EC 2.5.1.15). Catalysed by dihydropteroate synthase: BKM31_47020, BKM31_47485.
Step 11: Dihydropteroate <=> Dihydrofolate. ATP + Dihydropteroate + L-Glutamate <=> ADP + Orthophosphate + Dihydrofolate (R02237, EC 6.3.2.12, 6.3.2.17). Catalysed by dihydrofolate synthase / folylpolyglutamate synthase: BKM31_57260.
Step 12: Dihydrofolate <=> Tetrahydrofolate. Reaction R00936 or R00939.

## Reaction sequence 55 (genes listed for only part of it)
Step 1: GTP <=> 2,5-Diamino-6-(5-phospho-D-ribosylamino)pyrimidin-4(3H)-one. GTP + 4 H2O <=> Formate + 2,5-Diamino-6-(5-phospho-D-ribosylamino)pyrimidin-4(3H)-one + 2 Orthophosphate (R00425, EC 3.5.4.25). Catalysed by 3,4-dihydroxy 2-butanone 4-phosphate synthase / GTP cyclohydrolase II: BKM31_28315.
Step 2: 2,5-Diamino-6-(5-phospho-D-ribosylamino)pyrimidin-4(3H)-one <=> 5-Amino-6-(5'-phosphoribosylamino)uracil. 2,5-Diamino-6-(5-phospho-D-ribosylamino)pyrimidin-4(3H)-one + H2O <=> 5-Amino-6-(5'-phosphoribosylamino)uracil + Ammonia (R03459, EC 3.5.4.26). Catalysed by diaminohydroxyphosphoribosylaminopyrimidine deaminase / 5-amino-6-(5-phosphoribosylamino)uracil reductase: BKM31_17205.
Step 3: 5-Amino-6-(5'-phosphoribosylamino)uracil <=> 5-Amino-6-(5'-phospho-D-ribitylamino)uracil. 5-Amino-6-(5'-phospho-D-ribitylamino)uracil + NADP+ <=> 5-Amino-6-(5'-phosphoribosylamino)uracil + NADPH + H+ (R03458, EC 1.1.1.193). Catalysed by diaminohydroxyphosphoribosylaminopyrimidine deaminase / 5-amino-6-(5-phosphoribosylamino)uracil reductase: BKM31_17205.
Step 4: 5-Amino-6-(5'-phospho-D-ribitylamino)uracil <=> 5-Amino-6-(1-D-ribitylamino)uracil. Reaction R07280.
Step 5: New starting compound: D-Ribulose 5-phosphate <=> L-3,4-Dihydroxybutan-2-one 4-phosphate. D-Ribulose 5-phosphate <=> L-3,4-Dihydroxybutan-2-one 4-phosphate + Formate (R07281, EC 4.1.99.12). Catalysed by 3,4-dihydroxy 2-butanone 4-phosphate synthase / GTP cyclohydrolase II: BKM31_28315.
Step 6: 5-Amino-6-(1-D-ribitylamino)uracil + L-3,4-Dihydroxybutan-2-one 4-phosphate <=> 6,7-Dimethyl-8-(D-ribityl)lumazine. 5-Amino-6-(1-D-ribitylamino)uracil + L-3,4-Dihydroxybutan-2-one 4-phosphate <=> 6,7-Dimethyl-8-(D-ribityl)lumazine + 2 H2O + Orthophosphate (R04457, EC 2.5.1.78). Catalysed by 6,7-dimethyl-8-ribityllumazine synthase: BKM31_28310.
Step 7: 6,7-Dimethyl-8-(D-ribityl)lumazine <=> Riboflavin. 2 6,7-Dimethyl-8-(D-ribityl)lumazine <=> Riboflavin + 5-Amino-6-(1-D-ribitylamino)uracil (R00066, EC 2.5.1.9). Catalysed by riboflavin synthase: BKM31_28325.
Step 8: Riboflavin <=> FMN. ATP + Riboflavin <=> ADP + FMN (R00549, EC 2.7.1.26). Catalysed by riboflavin kinase / FMN adenylyltransferase: BKM31_34105.
Step 9: FMN <=> FAD. ATP + FMN <=> Diphosphate + FAD (R00161, EC 2.7.7.2). Catalysed by riboflavin kinase / FMN adenylyltransferase: BKM31_34105.

## Reaction sequence 56 (genes listed for only part of it)
Step 1: D-Glyceraldehyde 3-phosphate + Pyruvate <=> 1-Deoxy-D-xylulose 5-phosphate. Pyruvate + D-Glyceraldehyde 3-phosphate <=> 1-Deoxy-D-xylulose 5-phosphate + CO2 (R05636, EC 2.2.1.7). Catalysed by 1-deoxy-D-xylulose-5-phosphate synthase: BKM31_01025, BKM31_47450.
Step 2: 1-Deoxy-D-xylulose 5-phosphate <=> 2-C-Methyl-D-erythritol 4-phosphate. 2-C-Methyl-D-erythritol 4-phosphate + NADP+ <=> 1-Deoxy-D-xylulose 5-phosphate + NADPH + H+ (R05688, EC 1.1.1.267). Catalysed by 1-deoxy-D-xylulose-5-phosphate reductoisomerase: BKM31_34955.
Step 3: 2-C-Methyl-D-erythritol 4-phosphate <=> 4-(Cytidine 5'-diphospho)-2-C-methyl-D-erythritol. Reaction R05633.
Step 4: 4-(Cytidine 5'-diphospho)-2-C-methyl-D-erythritol <=> 2-Phospho-4-(cytidine 5'-diphospho)-2-C-methyl-D-erythritol. 4-(Cytidine 5'-diphospho)-2-C-methyl-D-erythritol + ATP <=> 2-Phospho-4-(cytidine 5'-diphospho)-2-C-methyl-D-erythritol + ADP (R05634, EC 2.7.1.148). Catalysed by 4-diphosphocytidyl-2-C-methyl-D-erythritol kinase: BKM31_50780.
Step 5: 2-Phospho-4-(cytidine 5'-diphospho)-2-C-methyl-D-erythritol <=> 2-C-Methyl-D-erythritol 2,4-cyclodiphosphate. 2-Phospho-4-(cytidine 5'-diphospho)-2-C-methyl-D-erythritol <=> 2-C-Methyl-D-erythritol 2,4-cyclodiphosphate + CMP (R05637, EC 4.6.1.12). Catalysed by 2-C-methyl-D-erythritol 2,4-cyclodiphosphate synthase: BKM31_41140.
Step 6: 2-C-Methyl-D-erythritol 2,4-cyclodiphosphate <=> 1-Hydroxy-2-methyl-2-butenyl 4-diphosphate. 2-C-Methyl-D-erythritol 2,4-cyclodiphosphate + 2 Reduced ferredoxin <=> 1-Hydroxy-2-methyl-2-butenyl 4-diphosphate + H2O + 2 Oxidized ferredoxin (R08689, EC 1.17.7.1). Catalysed by (E)-4-hydroxy-3-methylbut-2-enyl-diphosphate synthase: BKM31_34950. Alternatively: 1-Hydroxy-2-methyl-2-butenyl 4-diphosphate + H2O + Oxidized flavodoxin <=> 2-C-Methyl-D-erythritol 2,4-cyclodiphosphate + Reduced flavodoxin (R10859, EC 1.17.7.3). Catalysed by (E)-4-hydroxy-3-methylbut-2-enyl-diphosphate synthase: BKM31_34950.
Step 7: 1-Hydroxy-2-methyl-2-butenyl 4-diphosphate <=> Isopentenyl diphosphate. 1-Hydroxy-2-methyl-2-butenyl 4-diphosphate + 2 Reduced ferredoxin + 2 H+ <=> Isopentenyl diphosphate + 2 Oxidized ferredoxin + H2O (R05884, EC 1.17.7.4). Catalysed by 4-hydroxy-3-methylbut-2-en-1-yl diphosphate reductase: BKM31_47440, BKM31_51435.
Step 8: Isopentenyl diphosphate <=> Dimethylallyl diphosphate (R01123, EC 5.3.3.2). Catalysed by isopentenyl-diphosphate Delta-isomerase: BKM31_46125.

## Reaction sequence 57
Step 1: L-Glutamine <=> Carbamoyl phosphate. Reaction R00575 (BKM31_28430, BKM31_28435), as in step 2 of reaction sequence 23.
Step 2: Carbamoyl phosphate <=> N-Carbamoyl-L-aspartate. Carbamoyl phosphate + L-Aspartate <=> Orthophosphate + N-Carbamoyl-L-aspartate (R01397, EC 2.1.3.2). Catalysed by aspartate carbamoyltransferase catalytic subunit: BKM31_28445.
Step 3: N-Carbamoyl-L-aspartate <=> (S)-Dihydroorotate. (S)-Dihydroorotate + H2O <=> N-Carbamoyl-L-aspartate (R01993, EC 3.5.2.3). Catalysed by dihydroorotase: BKM31_28440.
Step 4: (S)-Dihydroorotate <=> Orotate. (S)-Dihydroorotate + Quinone <=> Orotate + Hydroquinone (R01868, EC 1.3.5.2). Catalysed by dihydroorotate dehydrogenase: BKM31_48545. Alternatively: (S)-Dihydroorotate + NAD+ <=> Orotate + H+ + NADH (R01869, EC 1.3.1.14). Catalysed by dihydroorotate dehydrogenase (NAD+) catalytic subunit: BKM31_28420.
Step 5: Orotate + 5-Phospho-alpha-D-ribose 1-diphosphate <=> Orotidine 5'-phosphate. Orotidine 5'-phosphate + Diphosphate <=> Orotate + 5-Phospho-alpha-D-ribose 1-diphosphate (R01870, EC 2.4.2.10). Catalysed by orotate phosphoribosyltransferase: BKM31_14010, BKM31_43965.
Step 6: Orotidine 5'-phosphate <=> UMP. Orotidine 5'-phosphate <=> UMP + CO2 (R00965, EC 4.1.1.23). Catalysed by orotidine-5'-phosphate decarboxylase: BKM31_04075, BKM31_28415.

## Reaction sequence 58 (genes listed for only part of it)
Step 1: Chorismate <=> Isochorismate (R01717, EC 5.4.4.2). Catalysed by isochorismate synthase: BKM31_17660; menaquinone-specific isochorismate synthase: BKM31_08550.
Step 2: Isochorismate <=> 2-Succinyl-5-enolpyruvyl-6-hydroxy-3-cyclohexene-1-carboxylate. Isochorismate + 2-Oxoglutarate <=> 2-Succinyl-5-enolpyruvyl-6-hydroxy-3-cyclohexene-1-carboxylate + CO2 (R08165, EC 2.2.1.9). Catalysed by 2-succinyl-5-enolpyruvyl-6-hydroxy-3-cyclohexene-1-carboxylate synthase: BKM31_23725.
Step 3: 2-Succinyl-5-enolpyruvyl-6-hydroxy-3-cyclohexene-1-carboxylate <=> (1R,6R)-6-Hydroxy-2-succinylcyclohexa-2,4-diene-1-carboxylate. Reaction R08166.
Step 4: (1R,6R)-6-Hydroxy-2-succinylcyclohexa-2,4-diene-1-carboxylate <=> 2-Succinylbenzoate. 2-Succinylbenzoate + H2O <=> (1R,6R)-6-Hydroxy-2-succinylcyclohexa-2,4-diene-1-carboxylate (R04031, EC 4.2.1.113). Catalysed by o-succinylbenzoate synthase: BKM31_02080, BKM31_23730, BKM31_24705.
Step 5: 2-Succinylbenzoate <=> 2-Succinylbenzoyl-CoA. ATP + 2-Succinylbenzoate + CoA <=> AMP + Diphosphate + 2-Succinylbenzoyl-CoA (R04030, EC 6.2.1.26). Catalysed by o-succinylbenzoate---CoA ligase: BKM31_23735.
Step 6: 2-Succinylbenzoyl-CoA <=> 1,4-Dihydroxy-2-naphthoyl-CoA. 2-Succinylbenzoyl-CoA <=> 1,4-Dihydroxy-2-naphthoyl-CoA + H2O (R07263, EC 4.1.3.36). Catalysed by naphthoate synthase: BKM31_46635.
Step 7: 1,4-Dihydroxy-2-naphthoyl-CoA <=> 1,4-Dihydroxy-2-naphthoate. Reaction R07262.
Step 8: 1,4-Dihydroxy-2-naphthoate + all-trans-Polyprenyl diphosphate <=> Demethylmenaquinol. all-trans-Polyprenyl diphosphate + 1,4-Dihydroxy-2-naphthoate <=> Demethylmenaquinol + Diphosphate + CO2 (R10757, EC 2.5.1.74). Catalysed by 1,4-dihydroxy-2-naphthoate polyprenyltransferase: BKM31_34055.
Step 9: Demethylmenaquinol <=> Menaquinol. Demethylmenaquinol + S-Adenosyl-L-methionine <=> Menaquinol + S-Adenosyl-L-homocysteine (R09736, EC 2.1.1.163). Catalysed by demethylmenaquinone methyltransferase / 2-methoxy-6-polyprenyl-1,4-benzoquinol methylase: BKM31_43045.

## Reaction sequence 59 (genes listed for only part of it)
Step 1: Cob(II)yrinate a,c diamide <=> Adenosyl cobyrinate a,c diamide. 2 ATP + 2 Cob(II)yrinate a,c diamide + [Reduced NADPH---hemoprotein reductase] <=> 2 Triphosphate + 2 Adenosyl cobyrinate a,c diamide + [Oxidized NADPH---hemoprotein reductase] (R12184, EC 2.5.1.17). Catalysed by cob(I)alamin adenosyltransferase: BKM31_36430; cob(I)alamin adenosyltransferase: BKM31_07290.
Step 2: Adenosyl cobyrinate a,c diamide <=> Adenosyl cobyrinate hexaamide. Adenosyl cobyrinate a,c diamide + 4 L-Glutamine + 4 ATP + 4 H2O <=> Adenosyl cobyrinate hexaamide + 4 L-Glutamate + 4 Orthophosphate + 4 ADP (R05225, EC 6.3.5.10). Catalysed by adenosylcobyric acid synthase: BKM31_56545.
Step 3: Adenosyl cobyrinate hexaamide <=> Adenosyl cobinamide. Reaction R07302.
Step 4: Adenosyl cobinamide <=> Adenosyl cobinamide phosphate. Adenosyl cobinamide + ATP <=> Adenosyl cobinamide phosphate + ADP (R05221, EC 2.7.1.156). Catalysed by adenosylcobinamide kinase / adenosylcobinamide-phosphate guanylyltransferase: BKM31_29095. Alternatively: Adenosyl cobinamide + GTP <=> Adenosyl cobinamide phosphate + GDP (R06558, EC 2.7.1.156). Catalysed by adenosylcobinamide kinase / adenosylcobinamide-phosphate guanylyltransferase: BKM31_29095.
Step 5: Adenosyl cobinamide phosphate <=> Adenosine-GDP-cobinamide. Adenosyl cobinamide phosphate + GTP <=> Adenosine-GDP-cobinamide + Diphosphate (R05222, EC 2.7.7.62). Catalysed by adenosylcobinamide kinase / adenosylcobinamide-phosphate guanylyltransferase: BKM31_29095.
Step 6: New starting compound: Dimethylbenzimidazole <=> N1-(5-Phospho-alpha-D-ribosyl)-5,6-dimethylbenzimidazole. Nicotinate D-ribonucleotide + Dimethylbenzimidazole <=> Nicotinate + N1-(5-Phospho-alpha-D-ribosyl)-5,6-dimethylbenzimidazole + H+ (R04148, EC 2.4.2.21). Catalysed by nicotinate-nucleotide--dimethylbenzimidazole phosphoribosyltransferase: BKM31_56745.
Step 7: N1-(5-Phospho-alpha-D-ribosyl)-5,6-dimethylbenzimidazole <=> alpha-Ribazole. N1-(5-Phospho-alpha-D-ribosyl)-5,6-dimethylbenzimidazole + H2O <=> alpha-Ribazole + Orthophosphate (R04594, EC 3.1.3.73). Catalysed by ribonuclease H / adenosylcobalamin/alpha-ribazole phosphatase: BKM31_00425.
Step 8: Adenosine-GDP-cobinamide + alpha-Ribazole <=> Cobamide coenzyme. Reaction R05223.

## Reaction sequence 60 (genes listed for only part of it)
Step 1: D-Ribulose 1,5-bisphosphate <=> 2-Phosphoglycolate + 3-Phospho-D-glycerate. Reaction R03140.
Step 2: 2-Phosphoglycolate <=> Glycolate. 2-Phosphoglycolate + H2O <=> Glycolate + Orthophosphate (R01334, EC 3.1.3.18). Catalysed by phosphoglycolate phosphatase: BKM31_11400, BKM31_38500, BKM31_49010.
Step 3: Glycolate + Oxygen <=> Glyoxylate + Hydrogen peroxide (R00475, EC 1.1.3.15). Catalysed by glycolate dehydrogenase FAD-linked subunit: BKM31_02455, BKM31_30700, BKM31_33450; glycolate dehydrogenase FAD-binding subunit: BKM31_33455; glycolate dehydrogenase iron-sulfur subunit: BKM31_33460.
Step 4: Hydrogen peroxide => Oxygen. 2 Hydrogen peroxide <=> Oxygen + 2 H2O (R00009, EC 1.11.1.6). Catalysed by catalase: BKM31_00105, BKM31_43335, BKM31_54275, BKM31_58720.
Step 5: From the product of step 3: Glyoxylate + L-Glutamate <=> 2-Oxoglutarate + Glycine. Glycine + 2-Oxoglutarate <=> Glyoxylate + L-Glutamate (R00372, EC 2.6.1.44). Catalysed by alanine-glyoxylate transaminase / serine-glyoxylate transaminase / serine-pyruvate transaminase: BKM31_31100.
Alternative to step 5: Glyoxylate <=> Glycine. L-Alanine + Glyoxylate <=> Pyruvate + Glycine (R00369, EC 2.6.1.44). Catalysed by alanine-glyoxylate transaminase / serine-glyoxylate transaminase / serine-pyruvate transaminase: BKM31_31100.
Step 6: Glycine <=> L-Serine. 5,10-Methylenetetrahydrofolate + Glycine + H2O <=> Tetrahydrofolate + L-Serine (R00945, EC 2.1.2.1). Catalysed by glycine hydroxymethyltransferase: glyA (BKM31_01355), BKM31_17250, BKM31_36510.
Step 7: L-Serine + Glyoxylate <=> Hydroxypyruvate + Glycine (R00588, EC 2.6.1.45). Catalysed by alanine-glyoxylate transaminase / serine-glyoxylate transaminase / serine-pyruvate transaminase: BKM31_31100.
Step 8: Hydroxypyruvate <=> D-Glycerate. Reaction R01388 or R01392.
Step 9: D-Glycerate <=> 3-Phospho-D-glycerate. Reaction R01514.
Step 10: From the product of step 7: Glycine <=> Ammonia. Reaction R01221 (BKM31_23780, BKM31_29125, BKM31_48530, BKM31_35990, BKM31_35995), as in step 4 of reaction sequence 32.

## Reaction sequence 61 (genes listed for only part of it)
Step 1: Chorismate <=> 2-Amino-2-deoxyisochorismate. 2-Amino-2-deoxyisochorismate + L-Glutamate <=> Chorismate + L-Glutamine (R08956, EC 2.6.1.86). Catalysed by 2-amino-4-deoxychorismate synthase: BKM31_19745.
Step 2: 2-Amino-2-deoxyisochorismate <=> (5S,6S)-6-Amino-5-hydroxycyclohexa-1,3-diene-1-carboxylate. 2-Amino-2-deoxyisochorismate + H2O <=> (5S,6S)-6-Amino-5-hydroxycyclohexa-1,3-diene-1-carboxylate + Pyruvate (R11463, EC 3.3.2.15). Catalysed by trans-2,3-dihydro-3-hydroxyanthranilic acid synthase: BKM31_19750.
Step 3: (5S,6S)-6-Amino-5-hydroxycyclohexa-1,3-diene-1-carboxylate <=> (1R,6S)-6-Amino-5-oxocyclohex-2-ene-1-carboxylate (R09707, EC 5.3.3.17). Catalysed by trans-2,3-dihydro-3-hydroxyanthranilate isomerase: BKM31_19740.
Step 4: (1R,6S)-6-Amino-5-oxocyclohex-2-ene-1-carboxylate <=> (1R,5aS,6R)-4a-Hydroxy-1,4,4a,5,5a,6,9,10a-octahydrophenazine-1,6-dicarboxylate. 2 (1R,6S)-6-Amino-5-oxocyclohex-2-ene-1-carboxylate <=> (1R,5aS,6R)-4a-Hydroxy-1,4,4a,5,5a,6,9,10a-octahydrophenazine-1,6-dicarboxylate + H2O (R11568). Catalysed by phenazine biosynthesis protein: BKM31_19760.
Step 5: (1R,5aS,6R)-4a-Hydroxy-1,4,4a,5,5a,6,9,10a-octahydrophenazine-1,6-dicarboxylate <=> (1R,6R)-1,4,5,5a,6,9-Hexahydrophenazine-1,6-dicarboxylate. (1R,5aS,6R)-4a-Hydroxy-1,4,4a,5,5a,6,9,10a-octahydrophenazine-1,6-dicarboxylate <=> (1R,6R)-1,4,5,5a,6,9-Hexahydrophenazine-1,6-dicarboxylate + H2O (R11569). Catalysed by phenazine biosynthesis protein: BKM31_19760.
Step 6: (1R,6R)-1,4,5,5a,6,9-Hexahydrophenazine-1,6-dicarboxylate <=> (1R,10aS)-1,4,10,10a-Tetrahydrophenazine-1-carboxylate. (1R,6R)-1,4,5,5a,6,9-Hexahydrophenazine-1,6-dicarboxylate + Oxygen <=> (1R,10aS)-1,4,10,10a-Tetrahydrophenazine-1-carboxylate + Hydrogen peroxide + CO2 (R11570). Non-enzymatic.
Step 7: (1R,10aS)-1,4,10,10a-Tetrahydrophenazine-1-carboxylate <=> (10aS)-10,10a-Dihydrophenazine-1-carboxylate. (1R,10aS)-1,4,10,10a-Tetrahydrophenazine-1-carboxylate + Oxygen <=> (10aS)-10,10a-Dihydrophenazine-1-carboxylate + Hydrogen peroxide (R11491, EC 1.10.3.16). Catalysed by dihydrophenazinedicarboxylate synthase: BKM31_19735.
Step 8: (10aS)-10,10a-Dihydrophenazine-1-carboxylate <=> 5,10-Dihydrophenazine-1-carboxylate (R11576). Non-enzymatic.
Step 9: 5,10-Dihydrophenazine-1-carboxylate <=> Phenazine-1-carboxylate. 5,10-Dihydrophenazine-1-carboxylate + Oxygen <=> Phenazine-1-carboxylate + Hydrogen peroxide (R11577). Non-enzymatic.
Step 10: Phenazine-1-carboxylate <=> 5-Methylphenazine-1-carboxylate. Reaction R11533.
Step 11: 5-Methylphenazine-1-carboxylate <=> Pyocyanine. 5-Methylphenazine-1-carboxylate + NADH + Oxygen <=> Pyocyanine + NAD+ + CO2 + H2O (R11346, EC 1.14.13.218). Catalysed by 5-methylphenazine-1-carboxylate 1-monooxygenase: BKM31_03465, BKM31_19720, BKM31_22685, BKM31_35635, BKM31_48365.

## Reaction sequence 62 (genes listed for only part of it)
Step 1: Phenylacetic acid <=> Phenylacetyl-CoA. ATP + Phenylacetic acid + CoA <=> AMP + Diphosphate + Phenylacetyl-CoA (R02539, EC 6.2.1.30). Catalysed by phenylacetate-CoA ligase: BKM31_00550.
Step 2: Phenylacetyl-CoA <=> 2-(1,2-Epoxy-1,2-dihydrophenyl)acetyl-CoA. Phenylacetyl-CoA + Oxygen + NADPH + H+ <=> 2-(1,2-Epoxy-1,2-dihydrophenyl)acetyl-CoA + H2O + NADP+ (R09838, EC 1.14.13.149). Catalysed by ring-1,2-phenylacetyl-CoA epoxidase subunit PaaA: BKM31_07760; ring-1,2-phenylacetyl-CoA epoxidase subunit PaaB: BKM31_07755; ring-1,2-phenylacetyl-CoA epoxidase subunit PaaC: BKM31_07750.
Step 3: 2-(1,2-Epoxy-1,2-dihydrophenyl)acetyl-CoA <=> 2-Oxepin-2(3H)-ylideneacetyl-CoA. Reaction R09837.
Step 4: 2-Oxepin-2(3H)-ylideneacetyl-CoA <=> 3-Oxo-5,6-dehydrosuberyl-CoA semialdehyde. 2-Oxepin-2(3H)-ylideneacetyl-CoA + H2O <=> 3-Oxo-5,6-dehydrosuberyl-CoA semialdehyde (R09836, EC 3.3.2.12). Catalysed by oxepin-CoA hydrolase / 3-oxo-5,6-dehydrosuberyl-CoA semialdehyde dehydrogenase: BKM31_07765.
Step 5: 3-Oxo-5,6-dehydrosuberyl-CoA semialdehyde <=> 3-Oxo-5,6-dehydrosuberyl-CoA. 3-Oxo-5,6-dehydrosuberyl-CoA semialdehyde + NADP+ + H2O <=> 3-Oxo-5,6-dehydrosuberyl-CoA + NADPH + H+ (R09820, EC 1.2.1.91). Catalysed by oxepin-CoA hydrolase / 3-oxo-5,6-dehydrosuberyl-CoA semialdehyde dehydrogenase: BKM31_07765.
Step 6: 3-Oxo-5,6-dehydrosuberyl-CoA <=> 5-Carboxy-2-pentenoyl-CoA. Reaction R09839.
Step 7: 5-Carboxy-2-pentenoyl-CoA <=> (3S)-3-Hydroxyadipyl-CoA. 5-Carboxy-2-pentenoyl-CoA + H2O <=> (3S)-3-Hydroxyadipyl-CoA (R06942, EC 4.2.1.17). Catalysed by enoyl-CoA hydratase: BKM31_52255, BKM31_53150.
Step 8: (3S)-3-Hydroxyadipyl-CoA <=> 3-Oxoadipyl-CoA. (3S)-3-Hydroxyadipyl-CoA + NAD+ <=> 3-Oxoadipyl-CoA + NADH + H+ (R06941, EC 1.1.1.157). Catalysed by 3-hydroxybutyryl-CoA dehydrogenase: BKM31_07725.
Step 9: 3-Oxoadipyl-CoA <=> Succinyl-CoA. Succinyl-CoA + Acetyl-CoA <=> CoA + 3-Oxoadipyl-CoA (R00829, EC 2.3.1.16). Catalysed by acetyl-CoA acyltransferase: BKM31_01050.

## Reaction sequence 63 (genes listed for only part of it)
Step 1: Sulfur-carrier protein <=> Adenylyl-[sulfur-carrier protein]. Reaction R07459.
Step 2: Adenylyl-[sulfur-carrier protein] <=> Thiocarboxy-[sulfur-carrier protein]. [Enzyme]-S-sulfanylcysteine + Adenylyl-[sulfur-carrier protein] + Reduced acceptor <=> AMP + Thiocarboxy-[sulfur-carrier protein] + [Enzyme]-cysteine + Acceptor (R07461, EC 2.8.1.4). Catalysed by tRNA uracil 4-sulfurtransferase: BKM31_28670.
Step 3: New starting compound: Glycine <=> Iminoglycine. Glycine + Oxygen <=> Iminoglycine + Hydrogen peroxide (R07463, EC 1.4.3.19). Catalysed by glycine oxidase: BKM31_28560.
Step 4: 1-Deoxy-D-xylulose 5-phosphate + Iminoglycine + Thiocarboxy-[sulfur-carrier protein] <=> 2-[(2R,5Z)-2-Carboxy-4-methylthiazol-5(2H)-ylidene]ethyl phosphate. 1-Deoxy-D-xylulose 5-phosphate + Iminoglycine + Thiocarboxy-[sulfur-carrier protein] <=> 2-[(2R,5Z)-2-Carboxy-4-methylthiazol-5(2H)-ylidene]ethyl phosphate + Sulfur-carrier protein + 2 H2O (R10247, EC 2.8.1.10). Catalysed by thiazole synthase: BKM31_28570.
Step 5: 2-[(2R,5Z)-2-Carboxy-4-methylthiazol-5(2H)-ylidene]ethyl phosphate <=> 2-(2-Carboxy-4-methylthiazol-5-yl)ethyl phosphate. Reaction R09977.
Step 6: New starting compound: Aminoimidazole ribotide <=> 4-Amino-2-methyl-5-(phosphooxymethyl)pyrimidine. Aminoimidazole ribotide + S-Adenosyl-L-methionine <=> 4-Amino-2-methyl-5-(phosphooxymethyl)pyrimidine + 5'-Deoxyadenosine + L-Methionine + Formate + CO (R03472, EC 4.1.99.17). Catalysed by phosphomethylpyrimidine synthase: BKM31_37460.
Step 7: 4-Amino-2-methyl-5-(phosphooxymethyl)pyrimidine <=> 4-Amino-5-hydroxymethyl-2-methylpyrimidine diphosphate. ATP + 4-Amino-2-methyl-5-(phosphooxymethyl)pyrimidine <=> ADP + 4-Amino-5-hydroxymethyl-2-methylpyrimidine diphosphate (R04509, EC 2.7.4.7). Catalysed by hydroxymethylpyrimidine/phosphomethylpyrimidine kinase: BKM31_41670.
Step 8: 4-Amino-5-hydroxymethyl-2-methylpyrimidine diphosphate + 2-(2-Carboxy-4-methylthiazol-5-yl)ethyl phosphate <=> Thiamin monophosphate. 4-Amino-5-hydroxymethyl-2-methylpyrimidine diphosphate + 2-(2-Carboxy-4-methylthiazol-5-yl)ethyl phosphate <=> Thiamin monophosphate + Diphosphate + CO2 (R10712, EC 2.5.1.3). Catalysed by thiamine-phosphate pyrophosphorylase: BKM31_28545.
Step 9: Thiamin monophosphate <=> Thiamin diphosphate. ATP + Thiamin monophosphate <=> ADP + Thiamin diphosphate (R00617, EC 2.7.4.16). Catalysed by thiamine-monophosphate kinase: BKM31_53720.

## Reaction sequence 64 (genes listed for only part of it)
Step 1: Phosphoenolpyruvate + D-Erythrose 4-phosphate <=> 2-Dehydro-3-deoxy-D-arabino-heptonate 7-phosphate. Phosphoenolpyruvate + D-Erythrose 4-phosphate + H2O <=> 2-Dehydro-3-deoxy-D-arabino-heptonate 7-phosphate + Orthophosphate (R01826, EC 2.5.1.54). Catalysed by 3-deoxy-7-phosphoheptulonate synthase: BKM31_19755, BKM31_26365; 3-deoxy-7-phosphoheptulonate synthase: BKM31_28660.
Step 2: 2-Dehydro-3-deoxy-D-arabino-heptonate 7-phosphate <=> 3-Dehydroquinate. 2-Dehydro-3-deoxy-D-arabino-heptonate 7-phosphate <=> 3-Dehydroquinate + Orthophosphate (R03083, EC 4.2.3.4). Catalysed by 3-dehydroquinate synthase: BKM31_01760.
Step 3: 3-Dehydroquinate <=> 3-Dehydroshikimate. 3-Dehydroquinate <=> 3-Dehydroshikimate + H2O (R03084, EC 4.2.1.10). Catalysed by 3-dehydroquinate dehydratase II: BKM31_01765.
Step 4: 3-Dehydroshikimate <=> Shikimate. Reaction R02413.
Step 5: Shikimate <=> Shikimate 3-phosphate. ATP + Shikimate <=> ADP + Shikimate 3-phosphate (R02412, EC 2.7.1.71). Catalysed by shikimate kinase: BKM31_01755, BKM31_54335.
Step 6: Shikimate 3-phosphate <=> 5-O-(1-Carboxyvinyl)-3-phosphoshikimate. Phosphoenolpyruvate + Shikimate 3-phosphate <=> Orthophosphate + 5-O-(1-Carboxyvinyl)-3-phosphoshikimate (R03460, EC 2.5.1.19). Catalysed by 3-phosphoshikimate 1-carboxyvinyltransferase: BKM31_00650, BKM31_52430.
Step 7: 5-O-(1-Carboxyvinyl)-3-phosphoshikimate <=> Chorismate. 5-O-(1-Carboxyvinyl)-3-phosphoshikimate <=> Chorismate + Orthophosphate (R01714, EC 4.2.3.5). Catalysed by chorismate synthase: BKM31_01750.

## Reaction sequence 65 (genes listed for only part of it)
Step 1: L-Tryptophan <=> L-Formylkynurenine. L-Tryptophan + Oxygen <=> L-Formylkynurenine (R00678, EC 1.13.11.11). Catalysed by tryptophan 2,3-dioxygenase: BKM31_38385.
Step 2: L-Formylkynurenine <=> L-Kynurenine. Reaction R01959.
Step 3: L-Kynurenine <=> 3-Hydroxy-L-kynurenine. L-Kynurenine + Oxygen + NADPH + H+ <=> 3-Hydroxy-L-kynurenine + NADP+ + H2O (R01960, EC 1.14.13.9). Catalysed by kynurenine 3-monooxygenase: BKM31_04130.
Step 4: 3-Hydroxy-L-kynurenine <=> 3-Hydroxyanthranilate. 3-Hydroxy-L-kynurenine + H2O <=> 3-Hydroxyanthranilate + L-Alanine (R02668, EC 3.7.1.3). Catalysed by kynureninase: BKM31_47365.
Step 5: 3-Hydroxyanthranilate <=> 2-Amino-3-carboxymuconate semialdehyde. 3-Hydroxyanthranilate + Oxygen <=> 2-Amino-3-carboxymuconate semialdehyde (R02665, EC 1.13.11.6). Catalysed by 3-hydroxyanthranilate 3,4-dioxygenase: BKM31_47350.
Step 6: 2-Amino-3-carboxymuconate semialdehyde <=> 2-Aminomuconate semialdehyde. 2-Amino-3-carboxymuconate semialdehyde <=> 2-Aminomuconate semialdehyde + CO2 (R04323, EC 4.1.1.45). Catalysed by aminocarboxymuconate-semialdehyde decarboxylase: BKM31_11510, BKM31_47355.
Step 7: 2-Aminomuconate semialdehyde <=> 2-Aminomuconate. 2-Aminomuconate semialdehyde + NAD+ + H2O <=> 2-Aminomuconate + H+ + NADH (R03889, EC 1.2.1.32). Catalysed by aminomuconate-semialdehyde/2-hydroxymuconate-6-semialdehyde dehydrogenase: BKM31_47335.

## Reaction sequence 66
Step 1: 5-Amino-6-(1-D-ribitylamino)uracil <=> 5-Amino-5-(4-hydroxybenzyl)-6-(D-ribitylimino)-5,6-dihydrouracil. 5-Amino-6-(1-D-ribitylamino)uracil + L-Tyrosine + S-Adenosyl-L-methionine <=> 5-Amino-5-(4-hydroxybenzyl)-6-(D-ribitylimino)-5,6-dihydrouracil + Iminoglycine + L-Methionine + 5'-Deoxyadenosine (R12161, EC 2.5.1.147). Catalysed by FO synthase: fbiC (BKM31_38790).
Step 2: 5-Amino-5-(4-hydroxybenzyl)-6-(D-ribitylimino)-5,6-dihydrouracil <=> 7,8-Didemethyl-8-hydroxy-5-deazariboflavin. 5-Amino-5-(4-hydroxybenzyl)-6-(D-ribitylimino)-5,6-dihydrouracil + S-Adenosyl-L-methionine <=> 7,8-Didemethyl-8-hydroxy-5-deazariboflavin + Ammonia + L-Methionine + 5'-Deoxyadenosine (R12162, EC 4.3.1.32). Catalysed by FO synthase: fbiC.
Step 3: New starting compound: (2S)-2-Phospholactate <=> (2S)-Lactyl-2-diphospho-5'-guanosine. (2S)-2-Phospholactate + GTP <=> (2S)-Lactyl-2-diphospho-5'-guanosine + Diphosphate (R09397, EC 2.7.7.68). Catalysed by 2-phospho-L-lactate/phosphoenolpyruvate guanylyltransferase: BKM31_53690.
Step 4: (2S)-Lactyl-2-diphospho-5'-guanosine + 7,8-Didemethyl-8-hydroxy-5-deazariboflavin <=> Coenzyme F420-0. 7,8-Didemethyl-8-hydroxy-5-deazariboflavin + (2S)-Lactyl-2-diphospho-5'-guanosine <=> Coenzyme F420-0 + GMP (R09398, EC 2.7.8.28). Catalysed by LPPG:FO 2-phospho-L-lactate transferase: BKM31_38770.
Step 5: Coenzyme F420-0 <=> Coenzyme F420-1. Coenzyme F420-0 + GTP + L-Glutamate <=> Coenzyme F420-1 + GDP + Orthophosphate (R09399, EC 6.3.2.31). Catalysed by dehydro coenzyme F420 reductase / coenzyme F420-0:L-glutamate ligase / coenzyme F420-1:gamma-L-glutamate ligase: BKM31_38775.
Step 6: Coenzyme F420-1 <=> Coenzyme F420. Coenzyme F420-1 + GTP + L-Glutamate <=> Coenzyme F420 + GDP + Orthophosphate (R09400, EC 6.3.2.34). Catalysed by dehydro coenzyme F420 reductase / coenzyme F420-0:L-glutamate ligase / coenzyme F420-1:gamma-L-glutamate ligase: BKM31_38775.

## Reaction sequence 67 (genes listed for only part of it)
Step 1: Malonyl-[acyl-carrier protein] <=> Malonyl-[acp] methyl ester. Reaction R09543.

This pathway is Metabolic pathways - Actinomadura parvosata subsp. kistnae.
KEGG pathway noa01100
